One subsystem of AGORA2 Pseudomonas stutzeri T13, a genome-scale metabolic model of Pseudomonas stutzeri T13, version 2.01: 7 reactions and 12 genes.
Reactions are grouped by the subsystem they have in other AGORA2 strains.

reaction | equation | compartment | EC | gene rule | PMID
5aizc decarboxylase | 5-amino-1-(5-phospho-D-ribosyl)imidazole-4-carboxylate + H+ => 5-amino-1-(5-phospho-D-ribosyl)imidazole + CO2 | cytoplasm | 4.1.1.21 | (B319_RS0120295 and B319_RS0120300) or B319_RS0120300 or B319_RS0120295 | -
Adenosine Deaminase | Adenosine + H2O + H+ => Inosine + Ammonium | cytoplasm | 3.5.4.4 | B319_RS0100785 | -
Allantoate amidinohydrolase | allantoate + H2O <=> (-)-Ureidoglycolate + Urea | cytoplasm | 3.5.3.4 | B319_RS0114060 | -
Guanine Deaminase | Guanine + H2O + H+ => Ammonium + Xanthine | cytoplasm | 3.5.4.3 | B319_RS0114010 or B319_RS0113980 | -
xanthine phosphoribosyltransferase | 5-Phospho-alpha-D-ribose 1-diphosphate + Xanthine => Diphosphate + Xanthosine 5-phosphate | cytoplasm | 2.4.2.22, 2.4.2.8 | B319_RS0114225 or B319_RS0104520 | -
Xanthine:NAD+ Oxidoreductase | H2O + NAD+ + Xanthine => H+ + NADH + Urate | cytoplasm | 1.17.1.4 | B319_RS0110055 or (B319_RS0114000 and B319_RS0113995 and B319_RS0113995) | -
5-Nucleotidase (IMP) | H2O + IMP => Inosine + phosphate | cytoplasm | 3.1.3.5, 3.1.3.99 | B319_RS0106860 | -

Genes: B319_RS0120295, B319_RS0120300, B319_RS0100785, B319_RS0114060, B319_RS0114010, B319_RS0113980, B319_RS0106860, B319_RS0114225, B319_RS0104520, B319_RS0110055, B319_RS0114000, B319_RS0113995

Subsystem: Purine catabolism